Starch and sucrose metabolism in [Clostridium] leptum
Subsystem of 1535.0 (lanl/friendlyNets), a genome-scale metabolic model of [Clostridium] leptum. It holds 9 reactions and 9 genes.
The model file names no subsystems; reactions are grouped by the subsystem or pathway that their identifiers have in BiGG, VMH, KEGG or MetaCyc, so a group may be only a fragment of its pathway.

reaction | equation | compartment | EC | gene rule | PMID
rxn00695_c0: ATP:alpha-D-glucose-1-phosphate adenylyltransferase | ATP + Glucose-1-phosphate → ADPglucose + PPi | cytosol | 2.7.7.27 | WP_022237149.1 and WP_003527880.1 | -
rxn01966_c0: alpha,alpha-Trehalose:orthophosphate beta-D-glucosyltransferase | TRHL + Phosphate ⇌ beta-D-Glucose 1-phosphate + D-Glucose | cytosol | 2.4.1.64 | WP_117755830.1 and WP_117755830.1 | -
rxn08127_c0: Amylomaltase (maltotetraose) | Maltose + Maltotetraose ⇌ D-Glucose + Maltopentaose | cytosol | 2.4.1.25, 2.4.1.8, 3.2.1.20 | WP_022235655.1 | -
rxn01132_c0: Maltose:phosphate 1-beta-D-glucosyltransferase | Phosphate + Maltose ⇌ D-Glucose + beta-D-Glucose 1-phosphate | cytosol | 2.4.1.8 | WP_003529238.1 or WP_117755743.1 or WP_117755830.1 | -
rxn08128_c0: Amylomaltase (maltopentaose) | Maltose + Maltopentaose ⇌ Maltohexaose + D-Glucose | cytosol | 2.4.1.25, 2.4.1.8, 3.2.1.20 | WP_022235655.1 | -
rxn08126_c0: Amylomaltase (maltotriose) | Maltose + Amylotriose ⇌ D-Glucose + Maltotetraose | cytosol | 2.4.1.25, 2.4.1.8, 3.2.1.20 | WP_022235655.1 | -
rxn01967_c0: beta-D-Glucose 1-phosphate 1,6-phosphomutase | beta-D-Glucose 1-phosphate ⇌ beta-D-Glucose 6-phosphate | cytosol | 5.4.2.6 | WP_117755828.1 | -
rxn02760_c0: Sucrose 6-phosphate fructohydrolase | 6-Phosphosucrose + H2O ⇌ D-glucose-6-phosphate + D-Fructose | cytosol | 3.2.1.26 | WP_044928651.1 | -
rxn00222_c0: cellobiose glucohydrolase | CELB + H2O → 2 D-Glucose | cytosol | 3.2.1.21, 3.2.1.74 | WP_003527828.1 | -

Genes: WP_022235655.1, WP_022237149.1, WP_003527880.1, WP_117755830.1, WP_003529238.1, WP_117755743.1, WP_117755828.1, WP_044928651.1, WP_003527828.1